Cell Envelope Biosynthesis in an organism or community that the file does not name
Subsystem of E. coli iJR904 (bioasp/meneco-pp), a genome-scale metabolic model of an organism or community that the file does not name. It holds 110 reactions.
The model file names no subsystems; reactions are grouped by the subsystem or pathway that their identifiers have in BiGG, VMH, KEGG or MetaCyc, so a group may be only a fragment of its pathway.

- (R)-3-Hydroxydodecanoyl-[acyl-carrier protein] => Trans-Dodec-2-enoyl-[acyl-carrier protein] + H2O in the cytosol. 3-hydroxyacyl-[acyl-carrier-protein] dehydratase (n-C12:0) (EC 2.3.1.-, 2.3.1.85, 2.3.1.86), no gene assigned.
- H+ + Nicotinamide adenine dinucleotide - reduced + Trans-Dodec-2-enoyl-[acyl-carrier protein] => Dodecanoyl-ACP (n-C12:0ACP) + Nicotinamide adenine dinucleotide in the cytosol. Enoyl-[acyl-carrier-protein] reductase (NADH) (n-C12:0) (EC 2.3.1.-), no gene assigned.
- Dodecanoyl-ACP (n-C12:0ACP) + H2O => Dodecanoate (n-C12:0) + H+ + ACP in the cytosol. Fatty-acyl-ACP hydrolase (EC 3.1.2.21), no gene assigned.
- ACP + ATP C10H12N5O13P3 + Tetradecanoate (n-C14:0) => Diphosphate + Myristoyl-ACP (n-C14:0ACP) + AMP C10H12N5O7P in the cytosol. Acyl-[acyl-carrier-protein] synthetase (n-C14:0) (EC 6.2.1.20), no gene assigned.
- H2O + Myristoyl-ACP (n-C14:0ACP) => H+ + Tetradecanoate (n-C14:0) + ACP in the cytosol. Fatty-acyl-ACP hydrolase (EC 3.1.2.14), no gene assigned.
- ACP + ATP C10H12N5O13P3 + Tetradecenoate (n-C14:1) => Cis-tetradec-7-enoyl-[acyl-carrier protein] (n-C14:1) + Diphosphate + AMP C10H12N5O7P in the cytosol. Acyl-[acyl-carrier-protein] synthetase  (n-C14:1) (EC 6.2.1.20), no gene assigned.
- H+ + Malonyl-[acyl-carrier protein] + Cis-tetradec-7-enoyl-[acyl-carrier protein] (n-C14:1) => CO2 + 3-oxo-cis-palm-9-eoyl-[acyl-carrier protein] + ACP in the cytosol. 3-oxoacyl-[acyl-carrier-protein] synthase (n-C16:1) (EC 2.3.1.41), no gene assigned.
- 3-oxo-cis-palm-9-eoyl-[acyl-carrier protein] + H+ + Nicotinamide adenine dinucleotide phosphate - reduced => Nicotinamide adenine dinucleotide phosphate + (R)-3-hydroxy-cis-palm-9-eoyl-[acyl-carrier protein] in the cytosol. 3-oxoacyl-[acyl-carrier-protein] reductase (n-C16:1) (EC 1.1.1.100), no gene assigned.
- ACP + ATP C10H12N5O13P3 + Hexadecanoate (n-C16:0) => Palmitoyl-ACP (n-C16:0ACP) + Diphosphate + AMP C10H12N5O7P in the cytosol. Acyl-[acyl-carrier-protein] synthetase  (n-C16:0) (EC 6.2.1.20), no gene assigned.
- H+ + Malonyl-[acyl-carrier protein] + Palmitoyl-ACP (n-C16:0ACP) => CO2 + 3-Oxooctadecanoyl-[acyl-carrier protein] + ACP in the cytosol. 3-oxoacyl-[acyl-carrier-protein] synthase (n-C18:0) (EC 2.3.1.41), no gene assigned.
- 3-Oxooctadecanoyl-[acyl-carrier protein] + H+ + Nicotinamide adenine dinucleotide phosphate - reduced <=> (R)-3-Hydroxyoctadecanoyl-[acyl-carrier protein] + Nicotinamide adenine dinucleotide phosphate in the cytosol. 3-oxoacyl-[acyl-carrier-protein] reductase (n-C18:0) (EC 1.1.1.100), no gene assigned.
- (R)-3-Hydroxyoctadecanoyl-[acyl-carrier protein] => Trans-octadec-2-enoyl-[acyl-carrier protein] + H2O in the cytosol. 3-hydroxyacyl-[acyl-carrier-protein] dehydratase (n-C18:0) (EC 2.3.1.-, 4.2.1.-, 4.2.1.61), no gene assigned.
- H+ + Nicotinamide adenine dinucleotide - reduced + Trans-octadec-2-enoyl-[acyl-carrier protein] => Nicotinamide adenine dinucleotide + Octadecanoyl-ACP (n-C18:0ACP) in the cytosol. Enoyl-[acyl-carrier-protein] reductase (NADH) (n-C18:0) (EC 1.3.1.9), no gene assigned.
- H+ + Nicotinamide adenine dinucleotide phosphate - reduced + Trans-octadec-2-enoyl-[acyl-carrier protein] => Nicotinamide adenine dinucleotide phosphate + Octadecanoyl-ACP (n-C18:0ACP) in the cytosol. Enoyl-[acyl-carrier-protein] reductase (NADPH) (n-C18:0) (EC 1.3.1.10), no gene assigned.
- ACP + ATP C10H12N5O13P3 + Hexadecenoate (n-C16:1) => Cis-hexadec-9-enoyl-[acyl-carrier protein] (n-C16:1) + Diphosphate + AMP C10H12N5O7P in the cytosol. Acyl-[acyl-carrier-protein] synthetase  (n-C16:1), no gene assigned.
- H+ + Cis-hexadec-9-enoyl-[acyl-carrier protein] (n-C16:1) + Malonyl-[acyl-carrier protein] => CO2 + 3-oxo-cis-vacc-11-enoyl-[acyl-carrier protein] + ACP in the cytosol. 3-oxoacyl-[acyl-carrier-protein] synthase (n-C18:1) (EC 2.3.1.179), no gene assigned.
- 3-oxo-cis-vacc-11-enoyl-[acyl-carrier protein] + H+ + Nicotinamide adenine dinucleotide phosphate - reduced => Nicotinamide adenine dinucleotide phosphate + (R)-3-hydroxy-cis-vacc-11-enoyl-[acyl-carrier protein] in the cytosol. 3-oxoacyl-[acyl-carrier-protein] reductase (n-C18:1) (EC 1.1.1.100), no gene assigned.
- (R)-3-hydroxy-cis-vacc-11-enoyl-[acyl-carrier protein] => H2O + Trans-3-cis-11-vacceoyl-[acyl-carrier protein] in the cytosol. 3-hydroxyacyl-[acyl-carrier-protein] dehydratase (n-C18:1) (EC 4.2.1.61), no gene assigned.
- H+ + Nicotinamide adenine dinucleotide - reduced + Trans-3-cis-11-vacceoyl-[acyl-carrier protein] => Cis-octadec-11-enoyl-[acyl-carrier protein] (n-C18:1) + Nicotinamide adenine dinucleotide in the cytosol. Enoyl-[acyl-carrier-protein] reductase (NADH) (n-C18:1) (EC 1.3.1.9), no gene assigned.
- H+ + Nicotinamide adenine dinucleotide phosphate - reduced + Trans-3-cis-11-vacceoyl-[acyl-carrier protein] => Cis-octadec-11-enoyl-[acyl-carrier protein] (n-C18:1) + Nicotinamide adenine dinucleotide phosphate in the cytosol. Enoyl-[acyl-carrier-protein] reductase (NADPH) (n-C18:1) (EC 1.3.1.10), no gene assigned.
- ACP + ATP C10H12N5O13P3 + Octadecanoate (n-C18:0) => Diphosphate + AMP C10H12N5O7P + Octadecanoyl-ACP (n-C18:0ACP) in the cytosol. Acyl-[acyl-carrier-protein] synthetase  (n-C18:0) (EC 6.2.1.20), no gene assigned.
- ACP + ATP C10H12N5O13P3 + Dodecanoate (n-C12:0) => Dodecanoyl-ACP (n-C12:0ACP) + Diphosphate + AMP C10H12N5O7P in the cytosol. Acyl-[acyl-carrier-protein] synthetase  (n-C12:0) (EC 6.2.1.), no gene assigned.
- ACP + ATP C10H12N5O13P3 + Decanoate (n-C10:0) => Decanoyl-ACP (n-C10:0ACP) + Diphosphate + AMP C10H12N5O7P in the cytosol. Acyl-[acyl-carrier-protein] synthetase  (n-C10:0) (EC 6.2.1.20), no gene assigned.
- Decanoyl-ACP (n-C10:0ACP) + H+ + Malonyl-[acyl-carrier protein] => CO2 + ACP + 3-Oxododecanoyl-[acyl-carrier protein] in the cytosol. 3-oxoacyl-[acyl-carrier-protein] synthase (n-C12:0) (EC 2.3.1.86), no gene assigned.
- ACP + ATP C10H12N5O13P3 + Octanoate (n-C8:0) => Octanoyl-ACP (n-C8:0ACP) + Diphosphate + AMP C10H12N5O7P in the cytosol. Acyl-[acyl-carrier-protein] synthetase  (n-C8:0) (EC 6.2.1.), no gene assigned.
- H+ + Malonyl-[acyl-carrier protein] + Octanoyl-ACP (n-C8:0ACP) => CO2 + ACP + 3-Oxodecanoyl-[acyl-carrier protein] in the cytosol. 3-oxoacyl-[acyl-carrier-protein] synthase (n-C10:0) (EC 2.3.1.86), no gene assigned.
- 3-Oxodecanoyl-[acyl-carrier protein] + H+ + Nicotinamide adenine dinucleotide phosphate - reduced <=> Nicotinamide adenine dinucleotide phosphate + (R)-3-Hydroxydecanoyl-[acyl-carrier protein] in the cytosol. 3-oxoacyl-[acyl-carrier-protein] reductase (n-C10:0) (EC 1.1.1.100, 2.3.1.-, 2.3.1.85), no gene assigned.
- Decanoyl-ACP (n-C10:0ACP) + H2O => H+ + ACP + Decanoate (n-C10:0) in the cytosol. Fatty-acyl-ACP hydrolase (EC 3.1.2.21), no gene assigned.
- H2O + Cis-hexadec-9-enoyl-[acyl-carrier protein] (n-C16:1) => H+ + Hexadecenoate (n-C16:1) + ACP in the cytosol. Fatty-acyl-ACP hydrolase (EC 3.1.2.14), no gene assigned.
- H2O + Palmitoyl-ACP (n-C16:0ACP) => H+ + Hexadecanoate (n-C16:0) + ACP in the cytosol. Fatty-acyl-ACP hydrolase (EC 3.1.2.14), no gene assigned.
- H2O + Cis-tetradec-7-enoyl-[acyl-carrier protein] (n-C14:1) => H+ + ACP + Tetradecenoate (n-C14:1) in the cytosol. Fatty-acyl-ACP hydrolase (EC 3.1.2.14), no gene assigned.
- H+ + Nicotinamide adenine dinucleotide phosphate - reduced + Trans-Dodec-2-enoyl-[acyl-carrier protein] => Nicotinamide adenine dinucleotide phosphate + Dodecanoyl-ACP (n-C12:0ACP) in the cytosol. Enoyl-[acyl-carrier-protein] reductase (NADPH) (n-C12:0) (EC 2.3.1.86), no gene assigned.
- (R)-3-Hydroxytetradecanoyl-[acyl-carrier protein] => Trans-Tetradec-2-enoyl-[acyl-carrier protein] + H2O in the cytosol. 3-hydroxyacyl-[acyl-carrier-protein] dehydratase (n-C14:0) (EC 2.3.1.-, 2.3.1.85, 2.3.1.86), no gene assigned.
- H+ + Nicotinamide adenine dinucleotide phosphate - reduced + Trans-Tetradec-2-enoyl-[acyl-carrier protein] => Nicotinamide adenine dinucleotide phosphate + Myristoyl-ACP (n-C14:0ACP) in the cytosol. Enoyl-[acyl-carrier-protein] reductase (NADPH) (n-C14:0) (EC 2.3.1.86), no gene assigned.
- 3-oxo-cis-dodec-5-enoyl-[acyl-carrier protein] + H+ + Nicotinamide adenine dinucleotide phosphate - reduced => Nicotinamide adenine dinucleotide phosphate + (R)-3-hydroxy-cis-dodec-5-enoyl-[acyl-carrier protein] in the cytosol. 3-oxoacyl-[acyl-carrier-protein] reductase (n-C12:1) (EC 1.1.1.100), no gene assigned.
- 3-Oxohexadecanoyl-[acyl-carrier protein] + H+ + Nicotinamide adenine dinucleotide phosphate - reduced <=> R-3-hydroxypalmitoyl-[acyl-carrier protein] + Nicotinamide adenine dinucleotide phosphate in the cytosol. 3-oxoacyl-[acyl-carrier-protein] reductase (n-C16:0) (EC 1.1.1.100, 2.3.1.-, 2.3.1.85), no gene assigned.
- R-3-hydroxypalmitoyl-[acyl-carrier protein] => H2O + Trans-Hexadec-2-enoyl-[acyl-carrier protein] in the cytosol. 3-hydroxyacyl-[acyl-carrier-protein] dehydratase (n-C16:0) (EC 2.3.1.-, 2.3.1.85, 2.3.1.86), no gene assigned.
- H+ + Nicotinamide adenine dinucleotide - reduced + Trans-Hexadec-2-enoyl-[acyl-carrier protein] => Palmitoyl-ACP (n-C16:0ACP) + Nicotinamide adenine dinucleotide in the cytosol. Enoyl-[acyl-carrier-protein] reductase (NADH) (n-C16:0) (EC 1.3.1.9), no gene assigned.
- H+ + Nicotinamide adenine dinucleotide phosphate - reduced + Trans-Hexadec-2-enoyl-[acyl-carrier protein] => Nicotinamide adenine dinucleotide phosphate + Palmitoyl-ACP (n-C16:0ACP) in the cytosol. Enoyl-[acyl-carrier-protein] reductase (NADPH) (n-C16:0) (EC 1.3.1.10), no gene assigned.
- Acetoacetyl-ACP + H+ + Nicotinamide adenine dinucleotide phosphate - reduced <=> Nicotinamide adenine dinucleotide phosphate + (3R)-3-Hydroxyacyl-[acyl-carrier protein] in the cytosol. 3-oxoacyl-[acyl-carrier-protein] reductase (n-C4:0) (EC 1.1.1.100), no gene assigned.
- 3-Oxohexanoyl-[acyl-carrier protein] + H+ + Nicotinamide adenine dinucleotide phosphate - reduced <=> Nicotinamide adenine dinucleotide phosphate + (R)-3-Hydroxyhexanoyl-[acyl-carrier protein] in the cytosol. 3-oxoacyl-[acyl-carrier-protein] reductase (n-C6:0) (EC 1.1.1.100, 2.3.1.-, 2.3.1.85), no gene assigned.
- (R)-3-Hydroxyhexanoyl-[acyl-carrier protein] => Trans-Hex-2-enoyl-[acyl-carrier protein] + H2O in the cytosol. 3-hydroxyacyl-[acyl-carrier-protein] dehydratase (n-C6:0) (EC 2.3.1.-, 2.3.1.85, 2.3.1.86), no gene assigned.
- H+ + Nicotinamide adenine dinucleotide phosphate - reduced + Trans-Hex-2-enoyl-[acyl-carrier protein] => Nicotinamide adenine dinucleotide phosphate + Hexanoyl-ACP (n-C6:0ACP) in the cytosol. Enoyl-[acyl-carrier-protein] reductase (NADPH) (n-C6:0) (EC 2.3.1.86), no gene assigned.
- H+ + Hexanoyl-ACP (n-C6:0ACP) + Malonyl-[acyl-carrier protein] => CO2 + ACP + 3-Oxooctanoyl-[acyl-carrier protein] in the cytosol. 3-oxoacyl-[acyl-carrier-protein] synthase (n-C8:0) (EC 2.3.1.86), no gene assigned.
- 3-Oxooctanoyl-[acyl-carrier protein] + H+ + Nicotinamide adenine dinucleotide phosphate - reduced <=> Nicotinamide adenine dinucleotide phosphate + (R)-3-Hydroxyoctanoyl-[acyl-carrier protein] in the cytosol. 3-oxoacyl-[acyl-carrier-protein] reductase (n-C8:0) (EC 1.1.1.100, 2.3.1.-, 2.3.1.85), no gene assigned.
- (R)-3-Hydroxyoctanoyl-[acyl-carrier protein] => H2O + Trans-Oct-2-enoyl-[acyl-carrier protein] in the cytosol. 3-hydroxyacyl-[acyl-carrier-protein] dehydratase (n-C8:0) (EC 2.3.1.-, 2.3.1.85, 2.3.1.86), no gene assigned.
- H+ + Nicotinamide adenine dinucleotide - reduced + Trans-Oct-2-enoyl-[acyl-carrier protein] => Octanoyl-ACP (n-C8:0ACP) + Nicotinamide adenine dinucleotide in the cytosol. Enoyl-[acyl-carrier-protein] reductase (NADH) (n-C8:0) (EC 2.3.1.-), no gene assigned.
- H+ + Nicotinamide adenine dinucleotide phosphate - reduced + Trans-Oct-2-enoyl-[acyl-carrier protein] => Nicotinamide adenine dinucleotide phosphate + Octanoyl-ACP (n-C8:0ACP) in the cytosol. Enoyl-[acyl-carrier-protein] reductase (NADPH) (n-C8:0) (EC 2.3.1.86), no gene assigned.
- 2 ala-D + ATP C10H12N5O13P3 <=> ADP C10H12N5O10P2 + H+ + D-Alanyl-D-alanine + Phosphate in the cytosol. D-alanine-D-alanine ligase (reversible) (EC 6.3.2.4), no gene assigned.
- D-Alanyl-D-alanine + ATP C10H12N5O13P3 + UDP-N-acetylmuramoyl-L-alanyl-D-gamma-glutamyl-meso-2,6-diaminopimelate => ADP C10H12N5O10P2 + H+ + Phosphate + UDP-N-acetylmuramoyl-L-alanyl-D-glutamyl-meso-2,6-diaminopimeloyl-D-alanyl-D-alanine in the cytosol. UDP-N-acetylmuramoyl-L-alanyl-D-glutamyl-meso-2,6-diaminopimeloyl-D-alanyl-D-alanine synthetase (EC 6.3.2.10), no gene assigned.
- Undecaprenyl phosphate + UDP-N-acetylmuramoyl-L-alanyl-D-glutamyl-meso-2,6-diaminopimeloyl-D-alanyl-D-alanine => Undecaprenyl-diphospho-N-acetylmuramoyl-L-alanyl-D-glutamyl-meso-2,6-diaminopimeloyl-D-alanyl-D-alanine + UMP C9H11N2O9P in the cytosol. Phospho-N-acetylmuramoyl-pentapeptide-transferase (meso-2,6-diaminopimelate) (EC 2.7.8.13), no gene assigned.
- UDP-N-acetyl-D-glucosamine + Undecaprenyl-diphospho-N-acetylmuramoyl-L-alanyl-D-glutamyl-meso-2,6-diaminopimeloyl-D-alanyl-D-alanine => H+ + Undecaprenyl-diphospho-N-acetylmuramoyl-(N-acetylglucosamine)-L-ala-D-glu-meso-2,6-diaminopimeloyl-D-ala-D-ala + UDP C9H11N2O12P2 in the cytosol. UDP-N-acetylglucosamine-N-acetylmuramyl-(pentapeptide)pyrophosphoryl-undecaprenol N-acetylglucosamine transferase (EC 2.4.1.227), no gene assigned.
- H+ + Nicotinamide adenine dinucleotide - reduced + Trans-Dec-2-enoyl-[acyl-carrier protein] => Decanoyl-ACP (n-C10:0ACP) + Nicotinamide adenine dinucleotide in the cytosol. Enoyl-[acyl-carrier-protein] reductase (NADH) (n-C10:0) (EC 2.3.1.-), no gene assigned.
- H+ + Nicotinamide adenine dinucleotide phosphate - reduced + Trans-Dec-2-enoyl-[acyl-carrier protein] => Nicotinamide adenine dinucleotide phosphate + Decanoyl-ACP (n-C10:0ACP) in the cytosol. Enoyl-[acyl-carrier-protein] reductase (NADPH) (n-C10:0) (EC 2.3.1.86), no gene assigned.
- H+ + Nicotinamide adenine dinucleotide - reduced + Trans-3-cis-5-dodecenoyl-[acyl-carrier protein] => Cis-dodec-5-enoyl-[acyl-carrier protein] (n-C12:1) + Nicotinamide adenine dinucleotide in the cytosol. Enoyl-[acyl-carrier-protein] reductase (NADH) (n-C12:1) (EC 1.3.1.9), no gene assigned.
- Cis-dodec-5-enoyl-[acyl-carrier protein] (n-C12:1) + H+ + Malonyl-[acyl-carrier protein] => CO2 + 3-oxo-cis-myristol-7-eoyl-[acyl-carrier protein] + ACP in the cytosol. 3-oxoacyl-[acyl-carrier-protein] synthase (n-C14:1) (EC 2.3.1.41), no gene assigned.
- 3-oxo-cis-myristol-7-eoyl-[acyl-carrier protein] + H+ + Nicotinamide adenine dinucleotide phosphate - reduced => Nicotinamide adenine dinucleotide phosphate + (R)-3-hydroxy-cis-myristol-7-eoyl-[acyl-carrier protein] in the cytosol. 3-oxoacyl-[acyl-carrier-protein] reductase (n-C14:1) (EC 1.1.1.100), no gene assigned.
- (R)-3-hydroxy-cis-myristol-7-eoyl-[acyl-carrier protein] => H2O + Trans-3-cis-7-myristoleoyl-[acyl-carrier protein] in the cytosol. 3-hydroxyacyl-[acyl-carrier-protein] dehydratase (n-C14:1) (EC 4.2.1.61), no gene assigned.
- H+ + Nicotinamide adenine dinucleotide - reduced + Trans-3-cis-7-myristoleoyl-[acyl-carrier protein] => Cis-tetradec-7-enoyl-[acyl-carrier protein] (n-C14:1) + Nicotinamide adenine dinucleotide in the cytosol. Enoyl-[acyl-carrier-protein] reductase (NADH) (n-C14:1) (EC 1.3.1.9), no gene assigned.
- H+ + Nicotinamide adenine dinucleotide phosphate - reduced + Trans-3-cis-7-myristoleoyl-[acyl-carrier protein] => Nicotinamide adenine dinucleotide phosphate + Cis-tetradec-7-enoyl-[acyl-carrier protein] (n-C14:1) in the cytosol. Enoyl-[acyl-carrier-protein] reductase (NADPH) (n-C14:1) (EC 1.3.1.10), no gene assigned.
- H+ + Nicotinamide adenine dinucleotide phosphate - reduced + Trans-3-cis-5-dodecenoyl-[acyl-carrier protein] => Nicotinamide adenine dinucleotide phosphate + Cis-dodec-5-enoyl-[acyl-carrier protein] (n-C12:1) in the cytosol. Enoyl-[acyl-carrier-protein] reductase (NADPH) (n-C12:1) (EC 1.3.1.10), no gene assigned.
- H+ + Nicotinamide adenine dinucleotide - reduced + Trans-3-cis-9-palmitoleoyl-[acyl-carrier protein] => Cis-hexadec-9-enoyl-[acyl-carrier protein] (n-C16:1) + Nicotinamide adenine dinucleotide in the cytosol. Enoyl-[acyl-carrier-protein] reductase (NADH) (n-C16:1) (EC 1.3.1.9), no gene assigned.
- But-2-enoyl-[acyl-carrier protein] + H+ + Nicotinamide adenine dinucleotide - reduced => Butyryl-ACP (n-C4:0ACP) + Nicotinamide adenine dinucleotide in the cytosol. Enoyl-[acyl-carrier-protein] reductase (NADH) (n-C4:0) (EC 2.3.1.-), no gene assigned.
- But-2-enoyl-[acyl-carrier protein] + H+ + Nicotinamide adenine dinucleotide phosphate - reduced => Nicotinamide adenine dinucleotide phosphate + Butyryl-ACP (n-C4:0ACP) in the cytosol. Enoyl-[acyl-carrier-protein] reductase (NADPH) (n-C4:0) (EC 2.3.1.86), no gene assigned.
- Ethanolamine => Ammonium + Acetaldehyde in the cytosol. Ethanolamine ammonia-lyase (EC 4.3.1.7), no gene assigned.
- H2O + Tetradecenoyl-CoA (n-C14:1CoA) => H+ + Tetradecenoate (n-C14:1) + Coenzyme A in the cytosol. Fatty-acid-CoA thioesterase (tetradecenoate), no gene assigned.
- H2O + Octanoyl-CoA (n-C8:0CoA) => H+ + Octanoate (n-C8:0) + Coenzyme A in the cytosol. Fatty-acid-CoA thioesterase (octanoate), no gene assigned.
- ATP C10H12N5O13P3 [cytosol] + Coenzyme A [cytosol] + Decanoate (n-C10:0) [periplasm] + H+ [periplasm] => H+ [cytosol] + Decanoyl-CoA (n-C10:0CoA) [cytosol] + Diphosphate [cytosol] + AMP C10H12N5O7P [cytosol]. Fatty-acid-CoA ligase (decanoate transport via vectoral Co-A coupling), no gene assigned.
- Decanoyl-CoA (n-C10:0CoA) + H2O => H+ + Coenzyme A + Decanoate (n-C10:0) in the cytosol. Fatty-acid-CoA thioesterase (decanoate) (EC 3.1.2.2), no gene assigned.
- ATP C10H12N5O13P3 [cytosol] + Coenzyme A [cytosol] + Dodecanoate (n-C12:0) [periplasm] + H+ [periplasm] => H+ [cytosol] + Diphosphate [cytosol] + AMP C10H12N5O7P [cytosol] + Dodecanoyl-CoA (n-C12:0CoA) [cytosol]. Fatty-acid-CoA ligase (dodecanoate transport via vectoral Co-A coupling), no gene assigned.
- Dodecanoyl-CoA (n-C12:0CoA) + H2O => Dodecanoate (n-C12:0) + H+ + Coenzyme A in the cytosol. Fatty-acid-CoA thioesterase (dodecanoate) (EC 3.1.2.2), no gene assigned.
- ATP C10H12N5O13P3 [cytosol] + Coenzyme A [cytosol] + H+ [periplasm] + Tetradecanoate (n-C14:0) [periplasm] => H+ [cytosol] + Tetradecanoyl-CoA (n-C14:0CoA) [cytosol] + Diphosphate [cytosol] + AMP C10H12N5O7P [cytosol]. Fatty-acid-CoA ligase (tetradecanoate transport via vectoral Co-A coupling), no gene assigned.
- ATP C10H12N5O13P3 [cytosol] + Coenzyme A [cytosol] + H+ [periplasm] + Hexadecanoate (n-C16:0) [periplasm] => H+ [cytosol] + Palmitoyl-CoA (n-C16:0CoA) [cytosol] + Diphosphate [cytosol] + AMP C10H12N5O7P [cytosol]. Fatty-acid-CoA ligase (hexadecanoate transport via vectoral Co-A coupling), no gene assigned.
- H2O + Palmitoyl-CoA (n-C16:0CoA) => H+ + Hexadecanoate (n-C16:0) + Coenzyme A in the cytosol. Fatty-acid-CoA thioesterase (hexadecanoate) (EC 3.1.2.2, 3.1.2.22), no gene assigned.
- ATP C10H12N5O13P3 [cytosol] + Coenzyme A [cytosol] + H+ [periplasm] + Hexadecenoate (n-C16:1) [periplasm] => H+ [cytosol] + Hexadecenoyl-CoA (n-C16:1CoA) [cytosol] + Diphosphate [cytosol] + AMP C10H12N5O7P [cytosol]. Fatty-acid-CoA ligase (hexadecenoate transport via vectoral Co-A coupling), no gene assigned.
- H2O + Hexadecenoyl-CoA (n-C16:1CoA) => H+ + Hexadecenoate (n-C16:1) + Coenzyme A in the cytosol. Fatty-acid-CoA thioesterase (hexadecenoate), no gene assigned.
- ATP C10H12N5O13P3 [cytosol] + Coenzyme A [cytosol] + H+ [periplasm] + Octadecanoate (n-C18:0) [periplasm] => Stearoyl-CoA (n-C18:0CoA) [cytosol] + H+ [cytosol] + Diphosphate [cytosol] + AMP C10H12N5O7P [cytosol]. Fatty-acid-CoA ligase (octadecanoate transport via vectoral Co-A coupling), no gene assigned.
- H2O + Stearoyl-CoA (n-C18:0CoA) => H+ + Octadecanoate (n-C18:0) + Coenzyme A in the cytosol. Fatty-acid-CoA thioesterase (octadecanoate) (EC 3.1.2.2), no gene assigned.
- ATP C10H12N5O13P3 [cytosol] + Coenzyme A [cytosol] + H+ [periplasm] + Octadecenoate (n-C18:1) [periplasm] => H+ [cytosol] + Octadecenoyl-CoA (n-C18:1CoA) [cytosol] + Diphosphate [cytosol] + AMP C10H12N5O7P [cytosol]. Fatty-acid-CoA ligase (octadecenoate transport via vectoral Co-A coupling), no gene assigned.
- ATP C10H12N5O13P3 [cytosol] + Coenzyme A [cytosol] + H+ [periplasm] + Hexanoate (n-C6:0) [periplasm] => H+ [cytosol] + Hexanoyl-CoA (n-C6:0CoA) [cytosol] + Diphosphate [cytosol] + AMP C10H12N5O7P [cytosol]. Fatty-acid-CoA ligase (hexanoate transport via vectoral Co-A coupling), no gene assigned.
- H2O + Hexanoyl-CoA (n-C6:0CoA) => Hexanoate (n-C6:0) + H+ + Coenzyme A in the cytosol. Fatty-acid-CoA thioesterase (hexanoate), no gene assigned.
- Acetyl-CoA + D-Glucosamine 1-phosphate => H+ + N-Acetyl-D-glucosamine 1-phosphate + Coenzyme A in the cytosol. Glucosamine-1-phosphate N-acetyltransferase (EC 2.3.1.157, 2.3.1.4), no gene assigned.
- N-Acetyl-D-glucosamine 1-phosphate + H+ + UTP C9H11N2O15P3 => UDP-N-acetyl-D-glucosamine + Diphosphate in the cytosol. UDP-N-acetylglucosamine diphosphorylase (EC 2.7.7.23), no gene assigned.
- UDP-N-acetyl-D-glucosamine + Undecaprenyl phosphate => Undecaprenyl diphospho N-acetyl-glucosamine + UMP C9H11N2O9P in the cytosol. UDP-N-acetylglucosamine:undecaprenylphosphate N-acetylglucosamine -1-phosphate transferase, no gene assigned.
- UDP-N-acetyl-D-glucosamine <=> UDP-N-acetyl-D-mannosamine in the cytosol. UDP-N-acetylglucosamine 2-epimerase (EC 5.1.3.14), no gene assigned.
- H2O + 2 Nicotinamide adenine dinucleotide + UDP-N-acetyl-D-mannosamine => 3 H+ + UDP-N-acetyl-D-mannosaminouronate + 2 Nicotinamide adenine dinucleotide - reduced in the cytosol. UDP-N-acetyl-D-mannosamine oxidoreductase (EC 1.1.1.336), no gene assigned.
- Phosphoenolpyruvate + UDP-N-acetyl-D-glucosamine => UDP-N-acetyl-3-O-(1-carboxyvinyl)-D-glucosamine + Phosphate in the cytosol. UDP-N-acetylglucosamine 1-carboxyvinyltransferase (EC 2.5.1.7), no gene assigned.
- H+ + Nicotinamide adenine dinucleotide phosphate - reduced + UDP-N-acetyl-3-O-(1-carboxyvinyl)-D-glucosamine => Nicotinamide adenine dinucleotide phosphate + UDP-N-acetylmuramate in the cytosol. UDP-N-acetylenolpyruvoylglucosamine reductase (EC 1.3.1.98), no gene assigned.
- ala-L + ATP C10H12N5O13P3 + UDP-N-acetylmuramate => ADP C10H12N5O10P2 + H+ + Phosphate + UDP-N-acetylmuramoyl-L-alanine in the cytosol. UDP-N-acetylmuramoyl-L-alanine synthetase (EC 6.3.2.8), no gene assigned.
- ATP C10H12N5O13P3 + glu-D + UDP-N-acetylmuramoyl-L-alanine => UDP-N-acetylmuramoyl-L-alanyl-D-glutamate + ADP C10H12N5O10P2 + H+ + Phosphate in the cytosol. UDP-N-acetylmuramoyl-L-alanyl-D-glutamate synthetase (EC 6.3.2.9), no gene assigned.
- Meso-2,6-Diaminoheptanedioate + ATP C10H12N5O13P3 + UDP-N-acetylmuramoyl-L-alanyl-D-glutamate => ADP C10H12N5O10P2 + H+ + UDP-N-acetylmuramoyl-L-alanyl-D-gamma-glutamyl-meso-2,6-diaminopimelate + Phosphate in the cytosol. UDP-N-acetylmuramoyl-L-alanyl-D-glutamyl-meso-2,6-diaminopimelate synthetase (EC 6.3.2.13), no gene assigned.
- DTTP C10H13N2O14P3 + D-Glucose 1-phosphate + H+ => DTDPglucose + Diphosphate in the cytosol. Glucose-1-phosphate thymidylyltransferase (EC 2.7.7.24), no gene assigned.
- DTDPglucose => H2O + DTDP-4-dehydro-6-deoxy-D-glucose in the cytosol. DTDPglucose 4,6-dehydratase (EC 4.2.1.46), no gene assigned.
- DTDP-4-dehydro-6-deoxy-D-glucose + glu-L => 2-Oxoglutarate + DTDP-4-amino-4,6-dideoxy-D-galactose in the cytosol. DTDP-4-amino-4,6-dideoxy-D-glucose transaminase (EC 2.6.1.59), no gene assigned.
- Acetyl-CoA + DTDP-4-amino-4,6-dideoxy-D-galactose => H+ + Coenzyme A + DTDP-4-acetamido-4,6-dideoxy-D-galactose in the cytosol. DTDP-4-amino-4,6-dideoxy-D-glucose acetyltransferase (EC 2.3.1.210), no gene assigned.
- DTDP-4-acetamido-4,6-dideoxy-D-galactose + Undecaprenyl-diphospho-N-acetylglucosamine-N-acetylmannosaminuronate => H+ + DTDP C10H13N2O11P2 + Undecaprenyl-diphospho N-acetylglucosamine-N-acetylmannosaminuronate-N-acetamido-4,6-dideoxy-D-galactose in the cytosol. DTDP-N-4-acetamido-4,6-dideoxy-D-galactose transferase (EC 2.4.1.325), no gene assigned.
- DTDP-4-dehydro-6-deoxy-D-glucose => DTDP-4-dehydro-6-deoxy-L-mannose in the cytosol. DTDP-4-dehydrorhamnose 3,5-epimerase (EC 5.1.3.13), no gene assigned.
- DTDP-4-dehydro-6-deoxy-L-mannose + H+ + Nicotinamide adenine dinucleotide phosphate - reduced => Nicotinamide adenine dinucleotide phosphate + DTDP-L-rhamnose in the cytosol. DTDP-4-dehydrorhamnose reductase (EC 1.1.1.133), no gene assigned.
- D-Glucose 1-phosphate + H+ + UTP C9H11N2O15P3 => UDPglucose + Diphosphate in the cytosol. UTP-glucose-1-phosphate uridylyltransferase (irreversible) (EC 2.7.7.64, 2.7.7.9), no gene assigned.
- GDP-D-mannose + H2O => H+ + D-Mannose + GDP C10H12N5O11P2 in the cytosol. GDP-mannose mannosyl hydrolase, no gene assigned.
- GDP-D-mannose + H2O => D-Mannose 1-phosphate + 2 H+ + GMP C10H12N5O8P in the cytosol. GDP-mannose phyrophosphatase (EC 3.6.1.-, 3.6.1.21), no gene assigned.
- D-Fructose 6-phosphate + gln-L => glu-L + D-Glucosamine 6-phosphate in the cytosol. Glutamine-fructose-6-phosphate transaminase (EC 2.6.1.16), no gene assigned.
- D-Glucosamine 1-phosphate <=> D-Glucosamine 6-phosphate in the cytosol. Phosphoglucosamine mutase (EC 5.4.2.10), no gene assigned.
- glu-D <=> glu-L in the cytosol. Glutamate racemase (EC 5.1.1.3), no gene assigned.
- GDP-D-mannose => GDP-4-dehydro-6-deoxy-D-mannose + H2O in the cytosol. GDP-D-mannose dehydratase (EC 4.2.1.47), no gene assigned.
- GDP-4-dehydro-6-deoxy-D-mannose => GDP-4-oxo-L-fucose in the cytosol. GDP-4-dehydro-6-deoxy-D-mannose epimerase (EC 5), no gene assigned.
- GDP-4-oxo-L-fucose + H+ + Nicotinamide adenine dinucleotide phosphate - reduced => Nicotinamide adenine dinucleotide phosphate + GDP-L-fucose in the cytosol. GDP-4-oxo-L-fucose reductase (EC 1.1.1.271), no gene assigned.
- H2O + mi1p-D => Myo-Inositol + Phosphate in the cytosol. Myo-inositol 1-phosphatase (EC 3.1.3.25), no gene assigned.
- Trans-Dec-2-enoyl-[acyl-carrier protein] <=> Cis-dec-3-enoyl-[acyl-carrier protein] (n-C10:1) in the cytosol. Trans-2-decenoyl-ACP isomerase, no gene assigned.
- UDPgalactose => UDP-D-galacto-1,4-furanose in the cytosol. UDPgalactopyranose mutase (EC 5.4.99.9), no gene assigned.